BC03LN_64 (blhansen/GEM_method_review): Glycine, serine and threonine metabolism
Organism: an organism or community that the file does not name
3 reactions and 1 gene.
The model file names no subsystems; reactions are grouped by the subsystem or pathway that their identifiers have in BiGG, VMH, KEGG or MetaCyc, so a group may be only a fragment of its pathway.

reaction | equation | compartment | EC | gene rule | PMID
GLYOp: glycine oxidase, perixosomal | glycine + H2O + dioxygen -> glyoxylate + hydrogen peroxide + ammonium | peroxisome | 1.4.3.19, 1.4.3.3 | - | -
SERHL: L-Serine hydro-lyase | L-serine -> 2-aminoacrylic acid + H2O | cytoplasm | 4.3.1.17 | HGNC:10691 | -
2AMACHYD: 2-Aminoacrylate hydrolysis | 2-aminoacrylic acid + H2O -> ammonium + pyruvate | cytoplasm | 4.3.1.17 | HGNC:10691 | -